Reactions with no subsystem in Lacticaseibacillus rhamnosus (part 2 of 2)
Subsystem of Lactobacillus rhamnosus LOCK908 (Tjmoutinho/Lactobacillus), a genome-scale metabolic model of Lacticaseibacillus rhamnosus. It holds 296 reactions and 216 genes.

153. myristoyl-lipoteichoic acid synthesis (n=24), unlinked, D-alanine substituted
   24 ATP + 24 D-Alanine + Myristoyllipoteichoic acid (n=24), linked, unsubstituted → 24 PPi + 24 AMP + 50 H+ + Myristoyllipoteichoic acid (n=24), linked, D-alanine substituted  (cytosol)
   Genes: 1318634_._3_._peg_._770

154. diacylglycerol kinase (n-C14:1), EC 2.7.1.107
   ATP + 1,2-Diacyl-sn-glycerol ditetradec-7-enoyl ⇌ ADP + 1,2-ditetradec-7-enoyl-sn-glycerol 3-phosphate  (cytosol)
   Genes: 1318634_._3_._peg_._1551

155. CDP-diacylglycerol synthetase (n-C14:1), EC 2.7.7.41
   CTP + 1,2-ditetradec-7-enoyl-sn-glycerol 3-phosphate ⇌ PPi + H+ + CDP-1,2-ditetradec-7-enoylglycerol  (cytosol)
   Genes: 1318634_._3_._peg_._1619

156. O3-acetyl-L-serine:thiosulfate 2-amino-2-carboxyethyltransferase (reducing, L-cysteine-forming), EC 2.5.1.47, 2.5.1.49
   H2S2O3 + O-Acetyl-L-serine + trdrd → Acetate + H+ + Sulfite + L-Cysteine + trdox  (cytosol)
   Genes: 1318634_._3_._peg_._560

157. citrate oxaloacetate-lyase (forming acetate from the pro-S carboxymethyl group of citrate), EC 4.1.3.6
   Citrate ⇌ Acetate + Oxaloacetate  (cytosol)
   Genes: 1318634_._3_._peg_._1910 or 1318634_._3_._peg_._1909 or 1318634_._3_._peg_._1911

158. NADH dehydrogenase (menaquinone-8 & 0 protons), EC 1.6.5.3
   NADH + H+ + Menaquinone 8 → NAD + Menaquinol 8  (cytosol)
   Genes: 1318634_._3_._peg_._2573

159. quinone reductase, EC 1.6.5.2, 1.6.5.3
   NADH + H+ + 2-Demethylmenaquinone 8 → NAD + 2-Demethylmenaquinol 8  (cytosol)
   Genes: 1318634_._3_._peg_._2573

160. rxn02687, EC 1.1.1.379, 1.2.1.-
   NAD + (R)-Mandelate ⇌ NADH + H+ + Benzoylformate  (cytosol)
   Genes: 1318634_._3_._peg_._113

161. 4-methyl-pentanoyl-ACP:malonyl-[acyl-carrier-protein] C-acyltransferase (decarboxylating), EC 2.3.1.0
   Malonyl-acyl-carrierprotein- + 4-methyl-pentanoyl-ACP → CO2 + ACP + 6-methyl-3-oxo-heptanoyl-ACP  (cytosol)
   Genes: 1318634_._3_._peg_._2128 and 1318634_._3_._peg_._2133

162. ATP:sedoheptulose 1-phosphotransferase, EC 2.7.1.3
   ATP + Volemulose ⇌ ADP + Sedoheptulose 1-phosphate  (cytosol)
   Genes: 1318634_._3_._peg_._1981

163. reduced-riboflavin:NAD+ oxidoreductase, EC 1.5.1.30, 1.5.1.41
   NADH + 2 H+ + Riboflavin ⇌ NAD + Reduced riboflavin  (cytosol)
   Genes: 1318634_._3_._peg_._1681

164. 2-Acetolactate carboxy-lyase, EC 4.1.1.5
   H+ + ALCTT → CO2 + ACTN  (cytosol)
   Genes: 1318634_._3_._peg_._1889

165. NAD kinase (dTTP), EC 2.7.1.23
   NAD + TTP ⇌ NADP + H+ + dTDP  (cytosol)
   Genes: 1318634_._3_._peg_._895

166. methionyl aminopeptidase
   H2O + gly-pro-L → Glycine + L-Proline  (cytosol)
   Genes: 1318634_._3_._peg_._1111 or (1318634_._3_._peg_._1685 or 1318634_._3_._peg_._340)

167. FACOAL150(anteiso), EC 6.2.1.3
   ATP + CoA + fa4 → PPi + AMP + fa4coa  (cytosol)
   Genes: 1318634_._3_._peg_._2460

168. lactate oxidation, EC 1.1.2.3
   L-Lactate + Ubiquinone-8 → Pyruvate + Ubiquinol-8  (cytosol)
   Genes: 1318634_._3_._peg_._1336 or 1318634_._3_._peg_._2544 or 1318634_._3_._peg_._2616 or 1318634_._3_._peg_._594

169. 2-Acetolactate pyruvate-lyase (carboxylating), EC 2.2.1.6
   TPP + ALCTT ⇌ Pyruvate + 2-Hydroxyethyl-ThPP  (cytosol)
   Genes: 1318634_._3_._peg_._1891

170. 6-methyl-heptanoyl-ACP:malonyl-[acyl-carrier-protein] C-acyltransferase (decarboxylating), EC 2.3.1.0
   Malonyl-acyl-carrierprotein- + 6-methyl-heptanoyl-ACP → CO2 + ACP + 8-methyl-3-oxo-nonanoyl-ACP  (cytosol)
   Genes: 1318634_._3_._peg_._2128 and 1318634_._3_._peg_._2133

171. isopentadecanoyl-Diacylglycerol kinase, EC 2.7.1.107
   ATP + 1,2-Diisopentadecanoyl-sn-glycerol ⇌ ADP + 1,2-diisopentadecanoyl-sn-glycerol 3-phosphate  (cytosol)
   Genes: 1318634_._3_._peg_._1551

172. isopentadecanoyl-phosphatidate cytidylyltransferase, EC 2.7.7.41
   CTP + 1,2-diisopentadecanoyl-sn-glycerol 3-phosphate ⇌ PPi + H+ + CDP-1,2-diisopentadecanoylglycerol  (cytosol)
   Genes: 1318634_._3_._peg_._1619

173. Biuret amidohydrolase, EC 3.5.1.84
   H2O + H+ + Biuret ⇌ CO2 + NH3 + Urea  (cytosol)
   Genes: 1318634_._3_._peg_._1330

174. D-ribose aldose-ketose-isomerase, EC 5.3.1.20
   D-Ribose ⇌ D-Ribulose  (cytosol)
   Genes: 1318634_._3_._peg_._92

175. diacylglycerol kinase (n-C18:1), EC 2.7.1.107
   ATP + 1,2-Diacyl-sn-glycerol dioctadec-11-enoyl ⇌ ADP + 1,2-dioctadec-11-enoyl-sn-glycerol 3-phosphate  (cytosol)
   Genes: 1318634_._3_._peg_._1551

176. CDP-diacylglycerol synthetase (n-C18:1), EC 2.7.7.41
   CTP + 1,2-dioctadec-11-enoyl-sn-glycerol 3-phosphate ⇌ PPi + H+ + CDP-1,2-dioctadec-11-enoylglycerol  (cytosol)
   Genes: 1318634_._3_._peg_._1619

177. diacylglycerol kinase (n-C16:0), EC 2.7.1.107
   ATP + 1,2-Diacyl-sn-glycerol dihexadecanoyl ⇌ ADP + 1,2-dihexadecanoyl-sn-glycerol 3-phosphate  (cytosol)
   Genes: 1318634_._3_._peg_._1551

178. CDP-diacylglycerol synthetase (n-C16:0), EC 2.7.7.41
   CTP + 1,2-dihexadecanoyl-sn-glycerol 3-phosphate ⇌ PPi + H+ + CDP-1,2-dihexadecanoylglycerol  (cytosol)
   Genes: 1318634_._3_._peg_._1619

179. isopentadecanoyl-lipoteichoic acid synthesis (n=24), unlinked, D-alanine substituted
   24 ATP + 24 D-Alanine + Isopentadecanoyllipoteichoic acid (n=24), linked, unsubstituted → 24 PPi + 24 AMP + 48 H+ + Isopentadecanoyllipoteichoic acid (n=24), linked, D-alanine substituted  (cytosol)
   Genes: 1318634_._3_._peg_._770

180. Undecaprenyl-diphospho-N-acetylmuramoyl-(N-acetylglucosamine)-, EC 6.3.1.2
   ATP + NH3 + Undecaprenyl-diphospho-N-acetylmuramoyl-(N-acetylglucosamine)-L-alanyl-D-glutamyl-L-lysyl-D-alanyl-D-alanine → ADP + Phosphate + H+ + Undecaprenyl-diphospho-N-acetylmuramoyl-(N-acetylglucosamine)-L-alanyl-D-glutaminyl-L-lysyl-D-alanyl-D-alanine  (cytosol)
   Genes: 1318634_._3_._peg_._1694

181. guanylate kinase (GMP:dATP)
   H+ + dATP + GMP ⇌ GDP + dADP  (cytosol)
   Genes: 1318634_._3_._peg_._1672

182. rxn03282, EC 1.1.1.1
   NAD + 5beta-Cholestane-3alpha,7alpha,26-triol ⇌ NADH + H+ + 3alpha,7alpha-Dihydroxy-5beta-cholestan-26-al  (cytosol)
   Genes: 1318634_._3_._peg_._2697 or 1318634_._3_._peg_._746

183. Isomaltose 6-alpha-D-glucanohydrolase, EC 3.2.1.10
   H2O + Brachiose → 2 D-Glucose  (cytosol)
   Genes: 1318634_._3_._peg_._2700 or 1318634_._3_._peg_._427 or 1318634_._3_._peg_._428

184. RNA transcription
   → RNA transcription  (cytosol)
   Genes: 1318634_._3_._peg_._1538 and 1318634_._3_._peg_._1614 and 1318634_._3_._peg_._1649 and 1318634_._3_._peg_._2487 and 1318634_._3_._peg_._2525 and 1318634_._3_._peg_._2526 and 1318634_._3_._peg_._2835 and 1318634_._3_._peg_._2836 and 1318634_._3_._peg_._2943

185. N-Methylhexanamide amidohydrolase, EC 3.5.1.39
   H2O + N-Methylhexanamide ⇌ Methanamine + Hexanoate  (cytosol)
   Genes: 1318634_._3_._peg_._917

186. ATP:[protein]-L-tyrosine O-phosphotransferase (receptor-type), EC 2.7.10.1, 2.7.10.2, 2.7.12.1
   ATP + Protein tyrosine ⇌ ADP + Protein tyrosine phosphate  (cytosol)
   Genes: 1318634_._3_._peg_._1449

187. alpha-D-Hexose 1-phosphate 1,6-phosphomutase, EC 5.4.2.2
   alpha-D-Hexose 1-phosphate ⇌ alpha-D-Hexose 6-phosphate  (cytosol)
   Genes: 1318634_._3_._peg_._987

188. isotetradecanoyl-lipoteichoic acid synthesis (n=24), unlinked, D-alanine substituted
   24 ATP + 24 D-Alanine + Isotetradecanoyllipoteichoic acid (n=24), linked, unsubstituted → 24 PPi + 24 AMP + 48 H+ + Isotetradecanoyllipoteichoic acid (n=24), linked, D-alanine substituted  (cytosol)
   Genes: 1318634_._3_._peg_._770

189. aminopeptidase, EC 3.4.13.18
   H2O + Ala-Leu → L-Alanine + L-Leucine  (cytosol)
   Genes: 1318634_._3_._peg_._1111 or (1318634_._3_._peg_._1685 or 1318634_._3_._peg_._340)

190. Secondary_alcohol:NAD+ oxidoreductase, EC 1.1.1.1
   NAD + Secondary alcohol ⇌ NADH + H+ + Ketone  (cytosol)
   Genes: 1318634_._3_._peg_._2697 or 1318634_._3_._peg_._746

191. myristoyl-lipoteichoic acid synthesis (n=24), linked, glucose substituted, EC 2.4.1.52
   24 UDP-glucose + Myristoyllipoteichoic acid (n=24), linked, unsubstituted ⇌ 24 UDP + Myristoyllipoteichoic acid (n=24), linked, glucose substituted  (cytosol)
   Genes: 1318634_._3_._peg_._1583 or 1318634_._3_._peg_._1584 or 1318634_._3_._peg_._2293 or 1318634_._3_._peg_._2294 or 1318634_._3_._peg_._336 or 1318634_._3_._peg_._337

192. FACOAL170(anteiso), EC 6.2.1.3
   ATP + CoA + fa12 → PPi + AMP + fa12coa  (cytosol)
   Genes: 1318634_._3_._peg_._2460

193. Protein biosynthesis
   → Protein biosynthesis  (cytosol)
   Genes: (1318634_._3_._peg_._2445 or 1318634_._3_._peg_._902) and 1318634_._3_._peg_._1079 and 1318634_._3_._peg_._1080 and 1318634_._3_._peg_._1081 and 1318634_._3_._peg_._125 and 1318634_._3_._peg_._1266 and 1318634_._3_._peg_._1274 and 1318634_._3_._peg_._13 and 1318634_._3_._peg_._1305 and 1318634_._3_._peg_._1351 and 1318634_._3_._peg_._1352 and 1318634_._3_._peg_._1381 and 1318634_._3_._peg_._15 and 1318634_._3_._peg_._1515 and 1318634_._3_._peg_._1540 and 1318634_._3_._peg_._1541 and 1318634_._3_._peg_._1555 and 1318634_._3_._peg_._1560 and 1318634_._3_._peg_._1561 and 1318634_._3_._peg_._1626 and 1318634_._3_._peg_._1637 and 1318634_._3_._peg_._1641 and 1318634_._3_._peg_._1661 and 1318634_._3_._peg_._1668 and 1318634_._3_._peg_._1686 and 1318634_._3_._peg_._1688 and 1318634_._3_._peg_._1714 and 1318634_._3_._peg_._1715 and 1318634_._3_._peg_._1739 and 1318634_._3_._peg_._1740 and 1318634_._3_._peg_._1748 and 1318634_._3_._peg_._1781 and 1318634_._3_._peg_._1883 and 1318634_._3_._peg_._1899 and 1318634_._3_._peg_._2034 and 1318634_._3_._peg_._2288 and 1318634_._3_._peg_._2297 and 1318634_._3_._peg_._2338 and 1318634_._3_._peg_._2341 and 1318634_._3_._peg_._2472 and 1318634_._3_._peg_._2473 and 1318634_._3_._peg_._2486 and 1318634_._3_._peg_._2488 and 1318634_._3_._peg_._2489 and 1318634_._3_._peg_._2493 and 1318634_._3_._peg_._2494 and 1318634_._3_._peg_._2495 and 1318634_._3_._peg_._2496 and 1318634_._3_._peg_._2497 and 1318634_._3_._peg_._2498 and 1318634_._3_._peg_._2499 and 1318634_._3_._peg_._2500 and 1318634_._3_._peg_._2501 and 1318634_._3_._peg_._2502 and 1318634_._3_._peg_._2503 and 1318634_._3_._peg_._2504 and 1318634_._3_._peg_._2505 and 1318634_._3_._peg_._2506 and 1318634_._3_._peg_._2507 and 1318634_._3_._peg_._2508 and 1318634_._3_._peg_._2509 and 1318634_._3_._peg_._2510 and 1318634_._3_._peg_._2511 and 1318634_._3_._peg_._2512 and 1318634_._3_._peg_._2519 and 1318634_._3_._peg_._2520 and 1318634_._3_._peg_._2530 and 1318634_._3_._peg_._2536 and 1318634_._3_._peg_._2566 and 1318634_._3_._peg_._2610 and 1318634_._3_._peg_._2633 and 1318634_._3_._peg_._2947 and 1318634_._3_._peg_._756 and 1318634_._3_._peg_._879

194. D-Mannitol-1-phosphate:NAD+ 5-oxidoreductase, EC 1.1.1.17
   NAD + D-mannitol-1-phosphate ⇌ NADH + H+ + D-fructose-6-phosphate  (cytosol)
   Genes: 1318634_._3_._peg_._2903 or 1318634_._3_._peg_._2903

195. ITP:D-fructose-6-phosphate 1-phosphotransferase, EC 2.7.1.11
   ITP + D-fructose-6-phosphate ⇌ H+ + IDP + D-fructose-1,6-bisphosphate  (cytosol)
   Genes: 1318634_._3_._peg_._1235

196. UTP:D-fructose-6-phosphate 1-phosphotransferase, EC 2.7.1.11
   UTP + D-fructose-6-phosphate ⇌ UDP + H+ + D-fructose-1,6-bisphosphate  (cytosol)
   Genes: 1318634_._3_._peg_._1235

197. ADP:D-fructose-6-phosphate 1-phosphotransferase, EC 2.7.1.146
   ADP + D-fructose-6-phosphate ⇌ AMP + 2 H+ + D-fructose-1,6-bisphosphate  (cytosol)
   Genes: 1318634_._3_._peg_._372

198. CTP:D-fructose-6-phosphate 1-phosphotransferase, EC 2.7.1.11
   CTP + D-fructose-6-phosphate ⇌ H+ + CDP + D-fructose-1,6-bisphosphate  (cytosol)
   Genes: 1318634_._3_._peg_._1235

199. D-mannose-6-phosphate aldose-ketose-isomerase, EC 5.3.1.8
   D-mannose-6-phosphate ⇌ D-fructose-6-phosphate  (cytosol)
   Genes: 1318634_._3_._peg_._325

200. D-glucose-6-phosphate aldose-ketose-isomerase, EC 5.3.1.9
   D-glucose-6-phosphate ⇌ D-fructose-6-phosphate  (cytosol)
   Genes: 1318634_._3_._peg_._1151

201. 12-methyl-tridecanoyl-ACP:malonyl-[acyl-carrier-protein] C-acyltransferase (decarboxylating), EC 2.3.1.0
   Malonyl-acyl-carrierprotein- + 12-methyl-tridecanoyl-ACP → CO2 + ACP + 14-methyl-3-oxo-pentadecanoyl-ACP  (cytosol)
   Genes: 1318634_._3_._peg_._2128 and 1318634_._3_._peg_._2133

202. isohexadecanoyl-Diacylglycerol kinase, EC 2.7.1.107
   ATP + 1,2-Diisohexadecanoyl-sn-glycerol ⇌ ADP + 1,2-diisohexadecanoyl-sn-glycerol 3-phosphate  (cytosol)
   Genes: 1318634_._3_._peg_._1551

203. isohexadecanoyl-phosphatidate cytidylyltransferase, EC 2.7.7.41
   CTP + 1,2-diisohexadecanoyl-sn-glycerol 3-phosphate ⇌ PPi + H+ + CDP-1,2-diisohexadecanoylglycerol  (cytosol)
   Genes: 1318634_._3_._peg_._1619

204. palmitoyl-lipoteichoic acid synthesis (n=24), unlinked, D-alanine substituted
   24 ATP + 24 D-Alanine + Palmitoyllipoteichoic acid (n=24), linked, unsubstituted → 24 PPi + 24 AMP + 48 H+ + Palmitoyllipoteichoic acid (n=24), linked, D-alanine substituted  (cytosol)
   Genes: 1318634_._3_._peg_._770

205. isohexadecanoyl-lipoteichoic acid synthesis (n=24), unlinked, D-alanine substituted
   24 ATP + 24 D-Alanine + Isohexadecanoyllipoteichoic acid (n=24), linked, unsubstituted → 24 PPi + 24 AMP + 48 H+ + Isohexadecanoyllipoteichoic acid (n=24), linked, D-alanine substituted  (cytosol)
   Genes: 1318634_._3_._peg_._770

206. Sepiapterin aminohydrolase, EC 3.5.4.24
   H2O + H+ + Sepiapterin ⇌ NH3 + Xanthopterin-B2  (cytosol)
   Genes: 1318634_._3_._peg_._69

207. fatty-acid--CoA ligase (hexadecenoate), peroxisomal
   ATP + CoA + hexadecenoate → PPi + AMP + Hexadecenoyl-CoA  (cytosol)
   Genes: 1318634_._3_._peg_._2460

208. Maltodextrin glucosidase (dextrin)
   5 H2O + Dextrin → 6 D-Glucose  (cytosol)
   Genes: 1318634_._3_._peg_._2700 or 1318634_._3_._peg_._427 or 1318634_._3_._peg_._428

209. anteisopentadecanoyl-lipoteichoic acid synthesis (n=24), linked, glucose substituted, EC 2.4.1.52
   24 UDP-glucose + Anteisopentadecanoyllipoteichoic acid (n=24), linked, unsubstituted ⇌ 24 UDP + Anteisopentadecanoyllipoteichoic acid (n=24), linked, glucose substituted  (cytosol)
   Genes: 1318634_._3_._peg_._1583 or 1318634_._3_._peg_._1584 or 1318634_._3_._peg_._2293 or 1318634_._3_._peg_._2294 or 1318634_._3_._peg_._336 or 1318634_._3_._peg_._337

210. UDPglucosamine 4-epimerase, EC 5.1.3.16
   UDP-glucosamine ⇌ UDP-galactosamine  (cytosol)
   Genes: 1318634_._3_._peg_._2021 or 1318634_._3_._peg_._635

211. Arbutin 6-phosphate glucohydrolase, EC 3.2.1.86
   H2O + Arbutin-6P ⇌ D-glucose-6-phosphate + Quinol  (cytosol)
   Genes: 1318634_._3_._peg_._1124 or 1318634_._3_._peg_._166 or 1318634_._3_._peg_._2204 or 1318634_._3_._peg_._451 or 1318634_._3_._peg_._87

212. 6-phospho-beta-glucosidase
   H2O + Salicin-6P → D-glucose-6-phosphate + Saligenin  (cytosol)
   Genes: 1318634_._3_._peg_._1124 or 1318634_._3_._peg_._166 or 1318634_._3_._peg_._2204 or 1318634_._3_._peg_._451 or 1318634_._3_._peg_._87

213. ATP:erythritol 4-phosphotransferase, EC 2.7.1.27
   ATP + Phycite ⇌ ADP + D-Erythritol 4-phosphate  (cytosol)
   Genes: 1318634_._3_._peg_._2675 or 1318634_._3_._peg_._627

214. 3-Oxooctodecanoyl-ACP:malonyl-[acyl-carrier-protein] C-acyltransferase (decarboxylating), EC 2.3.1.0
   hexadecanoyl-acp + Malonyl-acyl-carrierprotein- → CO2 + ACP + 3-Oxooctodecanoyl-ACP  (cytosol)
   Genes: 1318634_._3_._peg_._2128 and 1318634_._3_._peg_._2133

215. rxn04132
   H2O + 5-Hydroxyisourate → CO2 + H+ + (R)-Allantoin  (cytosol)

216. L-Lactate dehydrogenase (menaquinone), EC 1.1.2.3
   L-Lactate + Menaquinone 8 → Pyruvate + Menaquinol 8  (cytosol)
   Genes: 1318634_._3_._peg_._1336 or 1318634_._3_._peg_._2544 or 1318634_._3_._peg_._2616 or 1318634_._3_._peg_._594

217. ATP:viomycin O-phosphotransferase, EC 2.7.1.103
   ATP + Viomycin ⇌ ADP + H+ + O-Phosphoviomycin  (cytosol)
   Genes: 1318634_._3_._peg_._1551

218. anteisopentadecanoyl-Diacylglycerol kinase, EC 2.7.1.107
   ATP + 1,2-Dianteisopentadecanoyl-sn-glycerol ⇌ ADP + 1,2-dianteisopentadecanoyl-sn-glycerol 3-phosphate  (cytosol)
   Genes: 1318634_._3_._peg_._1551

219. anteisopentadecanoyl-phosphatidate cytidylyltransferase, EC 2.7.7.41
   CTP + 1,2-dianteisopentadecanoyl-sn-glycerol 3-phosphate ⇌ PPi + H+ + CDP-1,2-dianteisopentadecanoylglycerol  (cytosol)
   Genes: 1318634_._3_._peg_._1619

220. anteisopentadecanoyl-lipoteichoic acid synthesis (n=24), unlinked, D-alanine substituted
   24 ATP + 24 D-Alanine + Anteisopentadecanoyllipoteichoic acid (n=24), linked, unsubstituted → 24 PPi + 24 AMP + 47 H+ + Anteisopentadecanoyllipoteichoic acid (n=24), linked, D-alanine substituted  (cytosol)
   Genes: 1318634_._3_._peg_._770

221. ATP:protein-L-histidine N(pi)-phosphotransferase, EC 2.7.13.1
   ATP + Protein histidine ⇌ ADP + H+ + Protein N-pros-phosphohistidine  (cytosol)
   Genes: 1318634_._3_._peg_._185 or 1318634_._3_._peg_._2197

222. FACOAL140(ISO), EC 6.2.1.3
   ATP + CoA + fa1 → PPi + AMP + fa1coa  (cytosol)
   Genes: 1318634_._3_._peg_._2460

223. isotetradecanoyl-lipoteichoic acid synthesis (n=24), linked, glucose substituted, EC 2.4.1.52
   24 UDP-glucose + Isotetradecanoyllipoteichoic acid (n=24), linked, unsubstituted ⇌ 24 UDP + Isotetradecanoyllipoteichoic acid (n=24), linked, glucose substituted  (cytosol)
   Genes: 1318634_._3_._peg_._1583 or 1318634_._3_._peg_._1584 or 1318634_._3_._peg_._2293 or 1318634_._3_._peg_._2294 or 1318634_._3_._peg_._336 or 1318634_._3_._peg_._337

224. rxn06750, EC 2.4.99.8
   CMP-N-acetylneuraminate + GM2 ⇌ CMP + H+ + GD2  (cytosol)
   Genes: 1318634_._3_._peg_._1678

225. PPTT, EC 2.5.1.-, 2.5.1.33
   Isopentenyldiphosphate + pendp → PPi + H+ + all-trans-Hexaprenyl diphosphate  (cytosol)
   Genes: (1318634_._3_._peg_._2196 or 1318634_._3_._peg_._2321) or 1318634_._3_._peg_._2320

226. trans-hexaprenyltranstransferase, EC 2.5.1.-, 2.5.1.30
   Isopentenyldiphosphate + all-trans-Hexaprenyl diphosphate → PPi + H+ + all-trans-Heptaprenyl diphosphate  (cytosol)
   Genes: (1318634_._3_._peg_._2196 or 1318634_._3_._peg_._2321) and 1318634_._3_._peg_._2320

227. rxn12008, EC 2.5.1.-
   Isopentenyldiphosphate + all-trans-Heptaprenyl diphosphate → PPi + H+ + Farnesylfarnesylgeraniol  (cytosol)

228. [Protein]-L-serine epimerase, EC 5.1.1.16
   Protein serine ⇌ [Protein]-D-serine  (cytosol)
   Genes: 1318634_._3_._peg_._772

229. FACOAL170(ISO), EC 6.2.1.3
   ATP + CoA + fa11 → PPi + AMP + fa11coa  (cytosol)
   Genes: 1318634_._3_._peg_._2460

230. CMP-N-acetylneuraminate:alpha-N-acetylneuraminyl-2,3-beta-D-galactoside alpha-2,8-N-acetylneuraminyltransferase, EC 2.4.99.8
   CMP-N-acetylneuraminate + alpha-N-Acetylneuraminyl-2,3-beta-D-galactosyl-R ⇌ CMP + H+ + alpha-N-Acetylneuraminyl-2,8-alpha-N-acetylneuraminyl-2,3-beta-D- galactosyl-R  (cytosol)
   Genes: 1318634_._3_._peg_._1678

231. S-Methyl-3-phospho-1-thio-D-glycerate phosphohydrolase, EC 3.1.3.14
   H2O + S-Methyl-3-phospho-1-thio-D-glycerate ⇌ Phosphate + H+ + S-Methyl-1-thio-D-glycerate  (cytosol)
   Genes: 1318634_._3_._peg_._728

232. isohexadecanoyl-lipoteichoic acid synthesis (n=24), linked, glucose substituted, EC 2.4.1.52
   24 UDP-glucose + Isohexadecanoyllipoteichoic acid (n=24), linked, unsubstituted ⇌ 24 UDP + Isohexadecanoyllipoteichoic acid (n=24), linked, glucose substituted  (cytosol)
   Genes: 1318634_._3_._peg_._1583 or 1318634_._3_._peg_._1584 or 1318634_._3_._peg_._2293 or 1318634_._3_._peg_._2294 or 1318634_._3_._peg_._336 or 1318634_._3_._peg_._337

233. Lysolecithin 2,3-acylmutase, EC 5.4.1.1
   3-Lysolecithin ⇌ 2-Lysolecithin  (cytosol)
   Genes: 1318634_._3_._peg_._1022 or 1318634_._3_._peg_._950

234. FACOAL150(ISO), EC 6.2.1.3
   ATP + CoA + fa3 → PPi + AMP + fa3coa  (cytosol)
   Genes: 1318634_._3_._peg_._2460

235. Dihydrolipoamide:NAD+ oxidoreductase, EC 1.8.1.4
   NAD + Dihydrolipoamide ⇌ NADH + H+ + Lipoamide  (cytosol)
   Genes: 1318634_._3_._peg_._1335

236. 2-oxoglutarate:[dihydrolipoyllysine-residue succinyltransferase]-lipoyllysine 2-oxidoreductase (decarboxylating, acceptor-succinylating), EC 1.2.4.2
   2-Oxoglutarate + H+ + Lipoamide ⇌ CO2 + S-Succinyldihydrolipoamide  (cytosol)
   Genes: 1318634_._3_._peg_._526

237. diacylglycerol kinase (n-C12:0), EC 2.7.1.107
   ATP + 1,2-Diacyl-sn-glycerol didodecanoyl ⇌ ADP + 1,2-didodecanoyl-sn-glycerol 3-phosphate  (cytosol)
   Genes: 1318634_._3_._peg_._1551

238. CDP-diacylglycerol synthetase (n-C12:0), EC 2.7.7.41
   CTP + 1,2-didodecanoyl-sn-glycerol 3-phosphate ⇌ PPi + H+ + CDP-1,2-didodecanoylglycerol  (cytosol)
   Genes: 1318634_._3_._peg_._1619

239. 6-phospho-beta-D-glucosyl-(1->4)-D-glucose 6-phosphoglucohydrolase, EC 3.2.1.86
   H2O + cellobiose 6-phoshate → D-Glucose + D-glucose-6-phosphate  (cytosol)
   Genes: (1318634_._3_._peg_._1124 or 1318634_._3_._peg_._166 or 1318634_._3_._peg_._2204 or 1318634_._3_._peg_._451 or 1318634_._3_._peg_._87) or (1318634_._3_._peg_._1124 or 1318634_._3_._peg_._166 or 1318634_._3_._peg_._2204 or 1318634_._3_._peg_._451 or 1318634_._3_._peg_._87)

240. Undecaprenyl-diphospho-N-acetylmuramoyl-(N-acetylglucosamine)-, EC 6.3.1.2
   ATP + NH3 + Undecaprenyl-diphospho-N-acetylmuramoyl--N-acetylglucosamine-L-ala-D-glu-meso-2-6-diaminopimeloyl-D-ala-D-ala → ADP + Phosphate + H+ + Undecaprenyl-diphospho-N-acetylmuramoyl-(N-acetylglucosamine)-L-alanyl-D-glutaminyl-meso-2,6-diaminopimeloyl-D-alanyl-D-alanine  (cytosol)
   Genes: 1318634_._3_._peg_._1694

241. rxn03931, EC 3.7.1.-
   H2O + DKDI → H+ + DKH  (cytosol)
   Genes: 1318634_._3_._peg_._265

242. ATP:5-dehydro-2-deoxy-D-gluconate 6-phosphotransferase
   ATP + DKH ⇌ ADP + H+ + DKHP  (cytosol)
   Genes: 1318634_._3_._peg_._263 and 1318634_._3_._peg_._264

243. adenylate kinase (Inorganic triphosphate)
   AMP + Triphosphate ⇌ ADP + PPi  (cytosol)
   Genes: 1318634_._3_._peg_._2491

244. rxn04133
   H2O + 5-Hydroxyisourate → CO2 + H+ + Allantoin  (cytosol)

245. Acetamide amidohydrolase, EC 3.5.1.4
   H2O + Acetamide → NH3 + Acetate  (cytosol)
   Genes: 1318634_._3_._peg_._2924

246. 8-methyl-nonanoyl-ACP:malonyl-[acyl-carrier-protein] C-acyltransferase (decarboxylating), EC 2.3.1.0
   Malonyl-acyl-carrierprotein- + 8-methyl-nonanoyl-ACP → CO2 + ACP + 10-methyl-3-oxo-undecanoyl-ACP  (cytosol)
   Genes: 1318634_._3_._peg_._2128 and 1318634_._3_._peg_._2133

247. hydrogen peroxide reductase (thioredoxin), EC 1.11.1.-
   H2O2 + trdrd → 2 H2O + trdox  (cytosol)
   Genes: Thioredoxin

248. Cystathionine L-homocysteine-lyase (deaminating), EC 4.4.1.8
   H2O + Cystathionine → NH3 + Pyruvate + Homocysteine  (cytosol)
   Genes: 1318634_._3_._peg_._886

249. isotetradecanoyl-Diacylglycerol kinase, EC 2.7.1.107
   ATP + 1,2-Diisotetradecanoyl-sn-glycerol ⇌ ADP + 1,2-diisotetradecanoyl-sn-glycerol 3-phosphate  (cytosol)
   Genes: 1318634_._3_._peg_._1551

250. isotetradecanoyl-phosphatidate cytidylyltransferase, EC 2.7.7.41
   CTP + 1,2-diisotetradecanoyl-sn-glycerol 3-phosphate ⇌ PPi + H+ + CDP-1,2-diisotetradecanoylglycerol  (cytosol)
   Genes: 1318634_._3_._peg_._1619

251. S-Alkyl-L-cysteine S-oxide alkyl-sulfenate-lyase, EC 4.4.1.4
   S-Alkyl-L-cysteine S-oxide ⇌ Dehydroalanine + Alkyl sulfenate  (cytosol)
   Genes: 1318634_._3_._peg_._886

252. fatty-acid--CoA ligase (octadecenoate)
   ATP + CoA + octadecenoate → PPi + AMP + Octadecenoyl-CoA  (cytosol)
   Genes: 1318634_._3_._peg_._2460

253. diacylglycerol kinase (n-C14:0), EC 2.7.1.107
   ATP + 1,2-Diacyl-sn-glycerol ditetradecanoyl ⇌ ADP + 1,2-ditetradecanoyl-sn-glycerol 3-phosphate  (cytosol)
   Genes: 1318634_._3_._peg_._1551

254. CDP-diacylglycerol synthetase (n-C14:0), EC 2.7.7.41
   CTP + 1,2-ditetradecanoyl-sn-glycerol 3-phosphate ⇌ PPi + H+ + CDP-1,2-ditetradecanoylglycerol  (cytosol)
   Genes: 1318634_._3_._peg_._1619

255. 2-dehydropantoate formaldehyde-lyase (3-methyl-2-oxobutanoate-forming), EC 2.1.2.11, 4.1.2.12
   2-Dehydropantoate ⇌ Formaldehyde + 3-Methyl-2-oxobutanoate  (cytosol)
   Genes: 1318634_._3_._peg_._1800

256. formaldehyde:NAD+ oxidoreductase (mycothiol-formylating), EC 1.2.1.-, 1.2.1.66
   NAD + Formaldehyde + Mycothiol ⇌ NADH + H+ + S-Formylmycothiol  (cytosol)
   Genes: 1318634_._3_._peg_._113

257. 10-methyl-undecanoyl-ACP:malonyl-[acyl-carrier-protein] C-acyltransferase (decarboxylating), EC 2.3.1.0
   Malonyl-acyl-carrierprotein- + 10-methyl-undecanoyl-ACP → CO2 + ACP + 12-methyl-3-oxo-tridecanoyl-ACP  (cytosol)
   Genes: 1318634_._3_._peg_._2128 and 1318634_._3_._peg_._2133

258. diacylglycerol kinase (n-C16:1), EC 2.7.1.107
   ATP + 1,2-Diacyl-sn-glycerol dihexadec-9-enoyl ⇌ ADP + 1,2-dihexadec-9-enoyl-sn-glycerol 3-phosphate  (cytosol)
   Genes: 1318634_._3_._peg_._1551

259. CDP-diacylglycerol synthetase (n-C16:1), EC 2.7.7.41
   CTP + 1,2-dihexadec-9-enoyl-sn-glycerol 3-phosphate ⇌ PPi + H+ + CDP-1,2-dihexadec-9-enoylglycerol  (cytosol)
   Genes: 1318634_._3_._peg_._1619

260. 2-octaprenylphenol hydroxylase
   O2 + 2 2-Octaprenylphenol → 2 2-Octaprenyl-6-hydroxyphenol  (cytosol)

261. 2-octaprenyl-6-methoxyphenol hydroxylase
   O2 + 2-Octaprenyl-6-methoxyphenol → H2O + 2-Octaprenyl-6-methoxy-1,4-benzoquinone  (cytosol)

262. Lysophospholipase L1 (2-acylglycerophosphoglycerol, n-C18:0) (periplasm), EC 3.1.1.5
   H+ + ocdca + Glycerophosphoglycerol → H2O + 1-Acyl-sn-glycero-3-phosphoglycerol octadecanoyl  (cytosol)

263. Phospholipase A2 (phosphatidylglycerol, n-C18:0) (periplasm), EC 3.1.1.4
   H+ + ocdca + 1-Acyl-sn-glycero-3-phosphoglycerol octadecanoyl → H2O + Phosphatidylglycerol dioctadecanoyl  (cytosol)

264. stearoyl-cardiolipin synthase
   2 Phosphatidylglycerol dioctadecanoyl → Glycerol + Stearoylcardiolipin (B. subtilis)  (cytosol)

265. stearoyl-UDP-glucosyltransferase (monoglucosyl)
   UDP-glucose + 1,2-Diacyl-sn-glycerol dioctadecanoyl → UDP + Monoglucosyl-1,2 distearoylglycerol  (cytosol)

266. stearoyl-UDP-glucosyltransferase (diglucosyl)
   UDP-glucose + Monoglucosyl-1,2 distearoylglycerol → UDP + Diglucosyl-1,2 distearoylglycerol  (cytosol)

267. stearoyl-lipoteichoic acid synthesis (n=24), linked, unsubstituted, EC 2.7.8.12
   24 CDPglycerol + Diglucosyl-1,2 distearoylglycerol → 24 CMP + 24 H+ + Stearoyllipoteichoic acid (n=24), linked, unsubstituted  (cytosol)

268. stearoyl-lipoteichoic acid synthesis (n=24), linked, glucose substituted, EC 2.4.1.52
   24 UDP-glucose + Stearoyllipoteichoic acid (n=24), linked, unsubstituted ⇌ 24 UDP + Stearoyllipoteichoic acid (n=24), linked, glucose substituted  (cytosol)
   Genes: 1318634_._3_._peg_._1583 or 1318634_._3_._peg_._1584 or 1318634_._3_._peg_._2293 or 1318634_._3_._peg_._2294 or 1318634_._3_._peg_._336 or 1318634_._3_._peg_._337

269. stearoyl-lipoteichoic acid synthesis (n=24), unlinked, D-alanine substituted
   24 ATP + 24 D-Alanine + Stearoyllipoteichoic acid (n=24), linked, unsubstituted → 24 PPi + 24 AMP + 48 H+ + Stearoyllipoteichoic acid (n=24), linked, D-alanine substituted  (cytosol)
   Genes: 1318634_._3_._peg_._770

270. stearoyl-lipoteichoic acid synthesis (n=24), linked, N-acetylglucosamine substituted, EC 2.7.8.-
   24 UDP-N-acetylglucosamine + Stearoyllipoteichoic acid (n=24), linked, unsubstituted → 24 UDP + Stearoyllipoteichoic acid (n=24), linked, N-acetyl-D-glucosamine  (cytosol)

271. CDP-glycerol:poly(glycerophosphate) glycerophosphotransferase, EC 2.7.8.12
   45 CDPglycerol + N-Acetyl-beta-D-mannosaminyl-1,4-N-acetyl-D- glucosaminyldiphosphoundecaprenol → 45 CMP + 45 H+ + Prenol-45n teichoic acid  (cytosol)

272. Poly(glycerol-phosphate) alpha-glucosyltransferase, EC 2.4.1.52
   45 UDP-glucose + Prenol-45n teichoic acid ⇌ 45 UDP + Prenol-45n teichoic acid-glucose substituted  (cytosol)
   Genes: 1318634_._3_._peg_._1583 or 1318634_._3_._peg_._1584 or 1318634_._3_._peg_._2293 or 1318634_._3_._peg_._2294 or 1318634_._3_._peg_._336 or 1318634_._3_._peg_._337

273. D-alanine-poly(phosphoribitol) ligase, EC 6.1.1.13
   45 ATP + 45 D-Alanine + Prenol-45n teichoic acid → 45 PPi + 45 AMP + 90 H+ + Prenol-45n teichoic acid-alanine substituted  (cytosol)
   Genes: 1318634_._3_._peg_._767 and 1318634_._3_._peg_._768 and 1318634_._3_._peg_._770

274. isoheptadecanoyl-UDP-glucosyltransferase (monoglucosyl)
   UDP-glucose + 1,2-Diisoheptadecanoyl-sn-glycerol → UDP + Monoglucosyl-1,2 diisoheptadecanoylglycerol  (cytosol)

275. isoheptadecanoyl-UDP-glucosyltransferase (diglucosyl)
   UDP-glucose + Monoglucosyl-1,2 diisoheptadecanoylglycerol → UDP + Diglucosyl-1,2 diisoheptadecanoylglycerol  (cytosol)

276. isoheptadecanoyl-lipoteichoic acid synthesis (n=24), linked, unsubstituted, EC 2.7.8.12
   24 CDPglycerol + Diglucosyl-1,2 diisoheptadecanoylglycerol → 24 CMP + 24 H+ + Isoheptadecanoyllipoteichoic acid (n=24), linked, unsubstituted  (cytosol)

277. isoheptadecanoyl-lipoteichoic acid synthesis (n=24), linked, glucose substituted, EC 2.4.1.52
   24 UDP-glucose + Isoheptadecanoyllipoteichoic acid (n=24), linked, unsubstituted ⇌ 24 UDP + Isoheptadecanoyllipoteichoic acid (n=24), linked, glucose substituted  (cytosol)
   Genes: 1318634_._3_._peg_._1583 or 1318634_._3_._peg_._1584 or 1318634_._3_._peg_._2293 or 1318634_._3_._peg_._2294 or 1318634_._3_._peg_._336 or 1318634_._3_._peg_._337

278. isoheptadecanoyl-lipoteichoic acid synthesis (n=24), unlinked, D-alanine substituted
   24 ATP + 24 D-Alanine + Isoheptadecanoyllipoteichoic acid (n=24), linked, unsubstituted → 24 PPi + 24 AMP + 48 H+ + Isoheptadecanoyllipoteichoic acid (n=24), linked, D-alanine substituted  (cytosol)
   Genes: 1318634_._3_._peg_._770

279. isoheptadecanoyl-lipoteichoic acid synthesis (n=24), linked, N-acetylglucosamine substituted, EC 2.7.8.-
   24 UDP-N-acetylglucosamine + Isoheptadecanoyllipoteichoic acid (n=24), linked, unsubstituted → 24 UDP + Isoheptadecanoyllipoteichoic acid (n=24), linked, N-acetyl-D-glucosamine  (cytosol)

280. Adenosine 3',5'-bisphosphate 3'-phosphohydrolase, EC 3.1.3.7
   H2O + Adenosine 3-5-bisphosphate → Phosphate + AMP  (cytosol)

281. anteisoheptadecanoyl-UDP-glucosyltransferase (monoglucosyl)
   UDP-glucose + 1,2-Dianteisoheptadecanoyl-sn-glycerol → UDP + Monoglucosyl-1,2 dianteisoheptadecanoylglycerol  (cytosol)

282. anteisoheptadecanoyl-UDP-glucosyltransferase (diglucosyl)
   UDP-glucose + Monoglucosyl-1,2 dianteisoheptadecanoylglycerol → UDP + Diglucosyl-1,2 dianteisoheptadecanoylglycerol  (cytosol)

283. anteisoheptadecanoyl-lipoteichoic acid synthesis (n=24), linked, unsubstituted, EC 2.7.8.12
   24 CDPglycerol + Diglucosyl-1,2 dianteisoheptadecanoylglycerol → 24 CMP + 24 H+ + Anteisoheptadecanoyllipoteichoic acid (n=24), linked, unsubstituted  (cytosol)

284. anteisoheptadecanoyl-lipoteichoic acid synthesis (n=24), linked, glucose substituted, EC 2.4.1.52
   24 UDP-glucose + Anteisoheptadecanoyllipoteichoic acid (n=24), linked, unsubstituted ⇌ 24 UDP + Anteisoheptadecanoyllipoteichoic acid (n=24), linked, glucose substituted  (cytosol)
   Genes: 1318634_._3_._peg_._1583 or 1318634_._3_._peg_._1584 or 1318634_._3_._peg_._2293 or 1318634_._3_._peg_._2294 or 1318634_._3_._peg_._336 or 1318634_._3_._peg_._337

285. anteisoheptadecanoyl-lipoteichoic acid synthesis (n=24), unlinked, D-alanine substituted
   24 ATP + 24 D-Alanine + Anteisoheptadecanoyllipoteichoic acid (n=24), linked, unsubstituted → 24 PPi + 24 AMP + 48 H+ + Anteisoheptadecanoyllipoteichoic acid (n=24), linked, D-alanine substituted  (cytosol)
   Genes: 1318634_._3_._peg_._770

286. anteisoheptadecanoyl-lipoteichoic acid synthesis (n=24), linked, N-acetylglucosamine substituted, EC 2.7.8.-
   24 UDP-N-acetylglucosamine + Anteisoheptadecanoyllipoteichoic acid (n=24), linked, unsubstituted → 24 UDP + Anteisoheptadecanoyllipoteichoic acid (n=24), linked, N-acetyl-D-glucosamine  (cytosol)

287. TECA4S
   H2O + 30 UDP-glucose + 30 UDP-N-acetyl-D-galactosamine → 30 UDP + 30 H+ + 30 UMP + tcam  (cytosol)

288. Lysophospholipase L2 (2-acylglycerophosphoethanolamine, n-C18:0), EC 3.1.1.5
   H+ + Glycerophosphoethanolamine + ocdca → H2O + 2-Acyl-sn-glycero-3-phosphoethanolamine (n-C18:0)  (cytosol)

289. Phospholipase A1 (phosphatidylethanolamine, n-C18:0) (periplasm), EC 3.1.1.32
   H+ + ocdca + 2-Acyl-sn-glycero-3-phosphoethanolamine (n-C18:0) → H2O + phosphatidylethanolamine dioctadecanoyl  (cytosol)

290. Methyltransferase, EC 2.1.1.-
   S-Adenosyl-L-methionine + Tetrahydropteroyltri-L-glutamate → S-Adenosyl-homocysteine + H+ + 5-Methyltetrahydropteroyltri-L-glutamate  (cytosol)
   Genes: 1318634_._3_._peg_._585

291. S-adenosylmethione:2-demthylmenaquinone methyltransferase (menaquinone 7)
   S-Adenosyl-homocysteine + H+ + Menaquinone 7 → S-Adenosyl-L-methionine + 2dmmq7  (cytosol)

292. 1,4-dihydroxy-2-naphthoate octaprenyltransferase
   NADH + CO2 + PPi + H+ + 2dmmq7 → NAD + 1-4-Dihydroxy-2-naphthoate + all-trans-Heptaprenyl diphosphate  (cytosol)

293. biotin-carboxyl-carrier-protein:carbon-dioxide ligase (ADP-forming), EC 6.3.4.14
   ATP + H2CO3 + Holo-[carboxylase] ⇌ ADP + Phosphate + H+ + Carboxybiotin-carboxyl-carrier protein  (cytosol)
   Genes: 1318634_._3_._peg_._2125 and 1318634_._3_._peg_._2127

294. Acetyl-CoA:carbon-dioxide ligase (ADP-forming), EC 6.4.1.2
   Acetyl-CoA + Carboxybiotin-carboxyl-carrier protein → Malonyl-CoA + Holo-[carboxylase]  (cytosol)
   Genes: 1318634_._3_._peg_._2122 and 1318634_._3_._peg_._2124

295. glycogen synthase (ADPGlc), EC 2.4.1.21
   ADPglucose + glycogen(n-1) ⇌ ADP + Glycogen  (cytosol)
   Genes: 1318634_._3_._peg_._2040

296. 1,4-alpha-glucan-branching enzyme
   Phosphate + Glycogen ⇌ Glucose-1-phosphate + glycogen(n-1)  (cytosol)
   Genes: 1318634_._3_._peg_._2039